AGORA2 Anaerococcus prevotii DSM 20548: genome-scale metabolic model of Anaerococcus prevotii DSM 20548 (version 2.01)
AGORA2 reconstructs the metabolism of human-associated microbes: drafts from KBase/ModelSEED refined with the DEMETER pipeline (Heinken et al. 2023, PMID 36658342).

The model has 1025 reactions, 951 metabolites and 543 genes. Metabolites by compartment: cytosol 804, extracellular space 147.

Subsystems (reactions, genes):
- Exchange/demand reaction: 159, 109
- Transport, extracellular: 156, 104
- Glycerophospholipid metabolism: 146, 15
- Fatty acid synthesis: 76, 4
- Nucleotide interconversion: 49, 26
- Cell wall biosynthesis: 42, 10
- Glycolysis/gluconeogenesis: 30, 29
- Pyrimidine synthesis: 19, 11
- Peptide metabolism: 18, 2
- Pyruvate metabolism: 17, 21
- Methionine and cysteine metabolism: 14, 17
- Folate metabolism: 14, 10
- Thiamine metabolism: 13, 13
- Terpenoid backbone biosynthesis: 13, 6
- Pentose phosphate pathway: 13, 11
- Arginine and proline metabolism: 12, 18
- CoA synthesis: 12, 10
- Starch and sucrose metabolism: 12, 12
- Vitamin B2 metabolism: 11, 8
- NAD metabolism: 11, 8
- Pyrimidine catabolism: 10, 10
- Citric acid cycle: 9, 10
- Purine synthesis: 9, 7
- Fructose and mannose metabolism: 9, 9
- Aminosugar metabolism: 8, 6
- Valine, leucine, and isoleucine metabolism: 8, 6
- Purine catabolism: 8, 7
- Alanine and aspartate metabolism: 8, 7
- Pentose and glucuronate interconversions: 8, 7
- Galactose metabolism: 7, 5
- Butanoate metabolism: 6, 6
- Fatty acid oxidation: 6, 1
- Glycine, serine, alanine, and threonine metabolism: 6, 7
- Glutamate metabolism: 6, 7
- Propanoate metabolism: 5, 5
- Vitamin B12 metabolism: 5, 0
- Plant polysaccharide degradation: 5, 4
- Beta-alanine metabolism: 4, 3
- Nucleotide salvage pathway: 4, 3
- Reactions with no subsystem: 4, 21
- Cholesterol metabolism: 4, 3
- Vitamin B6 metabolism: 4, 3
- Tyrosine metabolism: 3, 4
- Glutathione metabolism: 3, 3
- Urea cycle: 3, 3
- Lipopolysaccharide biosynthesis: 3, 3
- Glyoxylate and dicarboxylate metabolism: 3, 4
- Lysine metabolism: 2, 3
- Drug metabolism: 2, 2
- Histidine metabolism: 2, 3
- Squalene and cholesterol synthesis: 2, 2
- Phenylalanine metabolism: 2, 1
- Selenoamino acid metabolism: 2, 2
- ROS detoxification: 2, 2
- Sulfur metabolism: 2, 5
- Tryptophan metabolism: 1, 1
- Ubiquinone and other terpenoid-quinone biosynthesis: 1, 0
- Biotin metabolism: 1, 1
- Heme synthesis: 1, 2
- Heparan sulfate degradation: 1, 1
- tRNA Charging: 1, 1
- Biosynthesis of siderophore group nonribosomal peptides: 1, 1
- Taurine and hypotaurine metabolism: 1, 1
- Oxidative phosphorylation: 1, 1
- Miscellaneous: 1, 1
- Vitamin A metabolism: 1, 1
- Others: 1, 1
- Unassigned: 1, 2
- Bile acid synthesis: 1, 1

Biomass reaction biomass070: 0.0079397 10-Formyltetrahydrofolate + 0.0079397 2-Demethylmenaquinone 8 + 0.0079397 5-Methyltetrahydrofolate + 0.0079397 acyl carrier protein + 0.0018061 Peptidoglycan polymer (n subunits) + 0.0079397 Adenosylcobalamin + 0.0018061 Anteisoheptadecanoyllipoteichoic acid (n=24), linked, unsubstituted + 0.0018061 Anteisoheptadecanoyllipoteichoic acid (n=24), linked, N-acetyl-D-glucosamine + 0.0018061 Anteisoheptadecanoyllipoteichoic acid (n=24), linked, D-alanine substituted + 0.0018061 Anteisoheptadecanoyllipoteichoic acid (n=24), linked, glucose substituted + 0.26756 L-alanine + 0.0079397 S-Adenosyl-L-methionine + 0.1934 L-arginine + 0.14833 L-asparagine + 0.14833 L-aspartate + 41.2914 ATP + 0.0079397 calcium(2+) + 0.0079397 Chloride + 0.0085871 cardiolipin (tetraoctadecanoyl, n-C18:0) + 0.0085871 cardiolipin (14-methyl-hexadecanoyl, anteiso-C17) + 0.0085871 cardiolipin (15-methyl-hexadecanoyl, iso-C17) + 0.0079397 Coenzyme A + 0.0079397 Co2+ + 0.026124 CTP + 0.0079397 Cu2+ + 0.056954 L-cysteine + 0.017299 dATP + 0.0095788 dCTP + 0.0095788 dGTP + DNA replication + 0.017299 dTTP + 0.0079397 Flavin adenine dinucleotide oxidized + 0.0079397 Fe2+ + 0.0079397 Fe3+ + 0.26101 L-glutamine + 0.26101 L-glutamate + 0.40933 Glycine + 0.0018061 glycerol teichoic acid (n=45), linked, unsubstituted + 0.0018061 glycerol teichoic acid (n=45), linked, D-ala substituted + 0.0018061 glycerol teichoic acid (n=45), linked, glucose substituted + 0.0079397 Reduced glutathione + 0.042403 GTP + 41.257 proton + 0.081948 L-histidine + 0.0018061 Isoheptadecanoyllipoteichoic acid (n=24), linked, unsubstituted + 0.0018061 Isoheptadecanoyllipoteichoic acid (n=24), linked, N-acetyl-D-glucosamine + 0.0018061 Isoheptadecanoyllipoteichoic acid (n=24), linked, D-alanine substituted + 0.0018061 Isoheptadecanoyllipoteichoic acid (n=24), linked, glucose substituted + 0.27043 L-isoleucine + 0.0079397 potassium + 0.34746 L-leucine + 0.3237 L-lysine + 0.1135 L-methionine + 0.0079397 magnesium + 0.0079397 Mn2+ + 0.0079397 Menaquinone 8 + 0.0079397 Nicotinamide adenine dinucleotide + 0.0079397 Nicotinamide adenine dinucleotide phosphate + 0.0085871 phosphatidylethanolamine (dioctadecanoyl, n-C18:0) + 0.0085871 Phosphatidylethanolamine (14-methyl-hexadecanoyl, anteiso-C17) + 0.0085871 Phosphatidylethanolamine (15-methyl-hexadecanoyl, iso-C17) + 0.0085871 Phosphatidylglycerol (dioctadecanoyl, n-C18:0) + 0.0085871 Phosphatidylglycerol (14-methyl-hexadecanoyl, anteiso-C17) + 0.0085871 Phosphatidylglycerol (15-methyl-hexadecanoyl, iso-C17) + 0.17619 L-phenylalanine + 0.0079397 Protoheme + 0.16103 L-proline + Protein biosynthesis + 0.0079397 Putrescine + 0.0079397 Pyridoxal 5-phosphate + 0.0079397 Ubiquinone-8 + 0.0079397 Riboflavin + RNA transcription + 0.21675 L-serine + 0.0079397 Siroheme + 0.0079397 sulfate + 0.0079397 Spermidine + 0.0018061 Stearoyllipoteichoic acid (n=24), linked, unsubstituted + 0.0018061 Stearoyllipoteichoic acid (n=24), linked, N-acetyl-D-glucosamine + 0.0018061 Stearoyllipoteichoic acid (n=24), linked, D-alanine substituted + 0.0018061 Stearoyllipoteichoic acid (n=24), linked, glucose substituted + 0.0018061 minor teichoic acid (acetylgalactosamine glucose phosphate, n=30) + 0.0079397 5,6,7,8-Tetrahydrofolate + 0.0079397 Thiamine diphosphate + 0.18684 L-threonine + 0.054496 L-tryptophan + 0.11104 L-tyrosine + 0.0018061 Undecaprenyl diphosphate + 0.001806 UDP-D-glucuronate + 0.028225 UTP + 0.30772 L-valine + 0.0079397 Zinc => 0.0072242 Peptidoglycan polymer (n-1 subunits) + 41.257 ADP + 0.0079397 apoprotein + Produced biomass + 0.0079397 Cobinamide + 0.0079397 5,6-Dimethylbenzimidazole + 45.354 Water + 41.2491 hydrogenphosphate + 0.1849 Diphosphate